Nucleotide metabolism in Homo sapiens
Subsystem of blankName (saracardoso/Metabolic_Models), a genome-scale metabolic model of Homo sapiens. It holds 118 reactions and 159 genes.

reaction | equation | compartment | EC | gene rule | PMID
MAR03965 | dUDP + H2O -> dUMP + H+ + Pi | cytosol | 3.6.1.23 | DUT | -
MAR03966 | ATP + H2O -> AMP + H+ + PPi | mitochondria | 3.6.1.19 | ITPA | -
MAR03967 | CDP + GDP <-> CMP + GTP | cytosol | 2.7.4.14 | CMPK1 | -
MAR03968 | ADP + dUDP -> ATP + dUMP | cytosol | 2.7.4.9 | DTYMK | - Closed in the default model.
MAR03999 | ADP + H2O -> AMP + H+ + Pi | extracellular | 3.6.1.5 | ENTPD1 or ENTPD3 or ENTPD8 | 11278936 Closed in the default model.
MAR04024 | ADP + CDP <-> ATP + CMP | cytosol | 2.7.4.14, 2.7.4.25 | CMPK1 | 10462544, 11912132, 132087, 7581800, 8867780
MAR04026 | ADP + CDP <-> ATP + CMP | mitochondria | 2.7.4.14 | CMPK2 | 10462544, 11912132, 132087, 7581800, 8867780
MAR04054 | ATP + thymidine -> ADP + dTMP + H+ | cytosol | 2.7.1.21 | TK1 | 1063125, 14519855, 3457791
MAR04061 | H2O + UTP -> H+ + Pi + UDP | extracellular | 3.6.1.39, 3.6.1.5 | ENTPD1 or ENTPD3 or ENTPD8 | 15652174, 16752921, 17095758
MAR04083 | adenosine + ATP -> ADP + AMP + H+ | mitochondria | - | ADK or DCK | -
MAR04136 | GTP + H2O -> GDP + H+ + Pi | extracellular | 3.6.5.1, 3.6.5.2, 3.6.5.3, 3.6.5.4, 3.6.5.5, 3.6.5.6 | ENTPD2 or DNM2 or DNM1L or EEF1A2 or DNM1 or ENTPD1 or EFL1 or EEF1A1 or GFM2 or EEF2 or ENTPD3 or GFM1 or CANT1 or TUFM or ENTPD5 or ENTPD8 or ENTPD4 or ENTPD6 or DNM3 | 15652174, 16752921, 17095758
MAR04180 | ATP + cytidine -> ADP + CMP + H+ | cytosol | 2.7.1.48 | UCK1 or UCK2 or UCKL1 | 132087, 64250
MAR04185 | ATP + H+ + sulfate -> adenylyl sulfate + PPi | cytosol | 2.7.7.4 | PAPSS1 or PAPSS2 | 10679223 Closed in the default model.
MAR04186 | adenylyl sulfate + ATP -> ADP + H+ + PAPS | cytosol | 2.7.1.25 | PAPSS1 or PAPSS2 | 10679223, 11931637
MAR04342 | H2O + IDP -> H+ + IMP + Pi | extracellular | 3.6.1.5, 3.6.1.6 | ENTPD2 or ENTPD1 or ENTPD3 or CANT1 or ENTPD5 or ENTPD8 or ENTPD4 or ENTPD6 | 15652174, 16752921, 17095758 Closed in the default model.
MAR04344 | 5,6-Dihydrouracil + NAD+ <-> H+ + NADH + uracil | cytosol | 1.3.1.1 | - | 1260500
MAR04680 | 2-deoxy-D-ribose-1-phosphate + uracil <-> deoxyuridine + Pi | cytosol | 2.4.2.3 | UPP2 or UPP1 | 14038100, 14156740, 6198074, 7838140
MAR04641 | ATP + deoxyuridine -> ADP + dUMP + H+ | cytosol | 2.7.1.21 | TK1 | 1063125, 16630572, 3457791
MAR04483 | ATP + thymidine -> ADP + dTMP + H+ | mitochondria | 2.7.1.21 | TK2 | 1063125, 14519855, 3457791
MAR04516 | dCDP + H2O -> dCMP + H+ + Pi | cytosol | 3.6.1.12 | DCTPP1 | 6121703
MAR04507 | dCMP + H2O -> dUMP + NH3 | cytosol | 3.5.4.12 | DCTD | 8448179
MAR08450 | dCDP + dGDP <-> dCMP + dGTP | cytosol | 2.7.4.14 | CMPK1 | -
MAR08452 | 2 dCDP <-> dCMP + dCTP | cytosol | 2.7.4.14 | CMPK1 | -
MAR08454 | dADP + dCDP <-> dATP + dCMP | cytosol | 2.7.4.14 | CMPK1 | -
MAR07160 | 0.3 dATP + 0.2 dCTP + 0.2 dGTP + 0.3 dTTP -> DNA + PPi | cytosol | 2.7.7.7 | (POLE4 and POLE3) or (POLD1 and POLD3 and POLD2 and POLD4) or (POLA2 and POLA1) or (POLA2 and POLD1 and POLD3 and POLE2 and POLA1 and POLD2 and POLE4 and POLE3 and POLD4 and POLE) or REV3L or POLQ or POLB or POLI or RFC5 or TENT4A or POLK or POLM or POLN or MYBBP1A or POLG or POLL or POLH or POLG2 | -
MAR07163 | DNA + H2O -> 0.3 dAMP + 0.2 dCMP + 0.2 dGMP + 0.3 dTMP + H+ | cytosol | 3.1.11.2 | (RAD1 and RAD9A) or ATRIP or TREX2 or TREX1 | -
MAR07802 | 2 dADP <-> dAMP + dATP | cytosol | 2.7.4.3 | AK5 | -
MAR07869 | dADP + UDP <-> dATP + UMP | cytosol | 2.7.4.14 | CMPK1 | -
MAR08469 | CDP + dADP <-> CMP + dATP | cytosol | 2.7.4.14 | CMPK1 | -
MAR07863 | CDP + UDP <-> CTP + UMP | cytosol | 2.7.4.14 | CMPK1 | -
MAR07161 | 0.18 ATP + 0.3 CTP + 0.34 GTP + 0.18 UTP -> PPi + RNA | cytosol | 2.7.7.6, 2.7.7.19, 2.7.7.52 | (POLR3G or POLR3GL) and (PAPOLA or PAPOLG or TENT2 or PAPOLB) and (TUT7 or TUT4 or TUT1) and POLR2J and POLR3B and POLR2B and POLR3E and POLR1H and POLR1A and POLR2E and POLRMT and POLR2F and POLR3H and POLR2C and POLR2I and MTPAP and POLR1B and POLR3F and POLR1E and POLR2D and POLR2K and POLR3A and POLR3K and POLR2H and POLR2G and POLR3D and POLR1C and POLR2L and POLR2A and POLR3C and POLR1D | -
MAR07164 | H2O + RNA -> 0.18 AMP + 0.3 CMP + 0.34 GMP + H+ + 0.18 UMP | cytosol | 3.1.11.2 | (RAD1 and RAD9A) or ATRIP or TREX2 or TREX1 | -
MAR07865 | 2 UDP <-> UMP + UTP | cytosol | 2.7.4.14 | CMPK1 | -
MAR07867 | GDP + UDP <-> GTP + UMP | cytosol | 2.7.4.14 | CMPK1 | -
MAR07871 | dCDP + UDP <-> dCTP + UMP | cytosol | 2.7.4.14 | CMPK1 | -
MAR08471 | CDP + dCDP <-> CMP + dCTP | cytosol | 2.7.4.14 | CMPK1 | -
MAR07873 | dGDP + UDP <-> dGTP + UMP | cytosol | 2.7.4.14 | CMPK1 | -
MAR08448 | CDP + dGDP <-> CMP + dGTP | cytosol | 2.7.4.14 | CMPK1 | -
MAR08456 | dCDP + UDP <-> dCMP + UTP | cytosol | 2.7.4.14 | CMPK1 | -
MAR08463 | CDP + dCDP <-> CTP + dCMP | cytosol | 2.7.4.14 | CMPK1 | -
MAR08465 | 2 CDP <-> CMP + CTP | cytosol | 2.7.4.14 | CMPK1 | -
MAR08467 | CDP + UDP <-> CMP + UTP | cytosol | 2.7.4.14 | CMPK1 | -
MAR04601 | ATP + deoxyguanosine -> ADP + dGMP + H+ | mitochondria | 2.7.1.113 | DGUOK | 15748706
MAR08481 | dADP + dGDP <-> dATP + dGMP | mitochondria | - | - | -
MAR04633 | ATP + deoxyadenosine -> ADP + dAMP + H+ | cytosol | 2.7.1.76 | ADA | 11812127, 202960
MAR04806 | 10-formyl-THF + GAR -> H+ + N-formyl-GAR + THF | cytosol | 2.1.2.2 | GART | 11381136, 4084560, 9265631
MAR05394 | guanosine + H2O -> NH3 + xanthosine | cytosol | 3.5.4.15 | - | 10348987, 14725335 Closed in the default model.
MAR07162 | 0.18 ADP + 0.3 CDP + 0.34 GDP + 0.18 UDP -> Pi + RNA | cytosol | 2.7.7.8 | (POLR3G or POLR3GL) and (PAPOLA or PAPOLG or TENT2 or PAPOLB) and (TUT7 or TUT4 or TUT1) and POLR2J and POLR3B and POLR2B and POLR3E and POLR1H and POLR1A and POLR2E and POLRMT and POLR2F and POLR3H and POLR2C and POLR2I and MTPAP and POLR1B and POLR3F and POLR1E and POLR2D and POLR2K and POLR3A and POLR3K and POLR2H and POLR2G and POLR3D and POLR1C and POLR2L and POLR2A and POLR3C and POLR1D | -
MAR07713 | AMP + H2O -> adenosine + Pi | lysosome | 3.1.3.5 | NT5C2 or NT5C1A or NT5C3A or NT5C or NT5E or NT5C3B or NT5C1B or NT5M or NT5C1B-RDH14 | -
MAR07716 | H2O + UMP -> Pi + uridine | lysosome | 3.1.3.5 | NT5C2 or NT5C1A or NT5C3A or NT5C or NT5E or NT5C3B or NT5C1B or NT5M or NT5C1B-RDH14 | -
MAR07721 | CMP + H2O -> cytidine + Pi | lysosome | 3.1.3.5 | NT5C2 or NT5C1A or NT5C3A or NT5C or NT5E or NT5C3B or NT5C1B or NT5M or NT5C1B-RDH14 | -
MAR07725 | dTMP + H2O -> Pi + thymidine | lysosome | 3.1.3.- | NT5C2 or NT5C1A or NT5C3A or NT5C or NT5E or NT5C3B or NT5C1B or NT5M or NT5C1B-RDH14 | -
MAR07728 | GMP + H2O -> guanosine + Pi | lysosome | 3.1.3.5 | NT5C2 or NT5C1A or NT5C3A or NT5C or NT5E or NT5C3B or NT5C1B or NT5M or NT5C1B-RDH14 | -
MAR07800 | ADP + GDP -> AMP + GTP | cytosol | 2.7.4.3 | AK5 | - Closed in the default model.
MAR07801 | ADP + GDP <-> AMP + GTP | mitochondria | 2.7.4.10 | AK3 | -
MAR07866 | 2 UDP <-> UMP + UTP | nucleus | 2.7.4.14 | CMPK1 | -
MAR07864 | CDP + UDP <-> CTP + UMP | nucleus | 2.7.4.14 | CMPK1 | -
MAR07885 | ADP + CTP <-> ATP + CDP | nucleus | 2.7.4.6 | NME1-NME2 or NME1 or NME2 | -
MAR08449 | CDP + dGDP <-> CMP + dGTP | nucleus | 2.7.4.14 | CMPK1 | -
MAR07874 | dGDP + UDP <-> dGTP + UMP | nucleus | 2.7.4.14 | CMPK1 | -
MAR07888 | ADP + dGTP <-> ATP + dGDP | nucleus | 2.7.4.6 | NME1-NME2 or NME1 or NME2 | -
MAR08451 | dCDP + dGDP <-> dCMP + dGTP | nucleus | 2.7.4.14 | CMPK1 | -
MAR08453 | 2 dCDP <-> dCMP + dCTP | nucleus | 2.7.4.14 | CMPK1 | -
MAR08455 | dADP + dCDP <-> dATP + dCMP | nucleus | 2.7.4.14 | CMPK1 | -
MAR07870 | dADP + UDP <-> dATP + UMP | nucleus | 2.7.4.14 | CMPK1 | -
MAR07892 | ADP + dATP <-> ATP + dADP | nucleus | 2.7.4.6 | NME1-NME2 or NME1 or NME2 | -
MAR08470 | CDP + dADP <-> CMP + dATP | nucleus | 2.7.4.14 | CMPK1 | -
MAR07868 | GDP + UDP <-> GTP + UMP | nucleus | 2.7.4.14 | CMPK1 | -
MAR07872 | dCDP + UDP <-> dCTP + UMP | nucleus | 2.7.4.14 | CMPK1 | -
MAR07891 | ADP + dCTP <-> ATP + dCDP | nucleus | 2.7.4.6 | NME1-NME2 or NME1 or NME2 | -
MAR08457 | dCDP + UDP <-> dCMP + UTP | nucleus | 2.7.4.14 | CMPK1 | -
MAR08459 | ADP + dCDP <-> ATP + dCMP | nucleus | 2.7.4.14 | CMPK1 | -
MAR08460 | CDP + dCDP <-> CTP + dCMP | nucleus | 2.7.4.14 | CMPK1 | -
MAR08466 | 2 CDP <-> CMP + CTP | nucleus | 2.7.4.14 | CMPK1 | -
MAR08462 | dCDP + GDP <-> dCMP + GTP | nucleus | 2.7.4.14 | CMPK1 | -
MAR08478 | ADP + dCMP + H+ <-> ATP + deoxycytidine | nucleus | 2.7.1.74 | DCK | -
MAR08479 | dCMP + H+ + UDP <-> deoxycytidine + UTP | nucleus | 2.7.1.74 | DCK | -
MAR08480 | deoxycytidine + H2O -> deoxyuridine + NH3 | nucleus | 3.5.4.5 | AICDA | - Closed in the default model.
MAR07884 | ADP + UTP <-> ATP + UDP | nucleus | 2.7.4.6 | NME1-NME2 or NME1 or NME2 | -
MAR08468 | CDP + UDP <-> CMP + UTP | nucleus | 2.7.4.14 | CMPK1 | -
MAR08472 | CDP + dCDP <-> CMP + dCTP | nucleus | 2.7.4.14 | CMPK1 | -
MAR07876 | ADP + UDP <-> ATP + UMP | nucleus | 2.7.4.14 | CMPK1 | -
MAR08458 | ADP + CDP <-> ATP + CMP | nucleus | 2.7.4.14 | CMPK1 | -
MAR08464 | CDP + GDP <-> CMP + GTP | nucleus | 2.7.4.14 | CMPK1 | -
MAR07875 | ADP + UDP <-> ATP + UMP | mitochondria | 2.7.4.14 | CMPK2 | -
MAR07717 | H2O + UMP -> Pi + uridine | mitochondria | - | NT5C2 or NT5C1A or NT5C3A or NT5C or NT5E or NT5C3B or NT5C1B or NT5M or NT5C1B-RDH14 | -
MAR07878 | ADP + dITP <-> ATP + dIDP | cytosol | 2.7.4.6 | NME1-NME2 or NME3 or NME4 or NME5 or NME7 or NME6 or NME1 or NME2 | -
MAR07879 | dITP + H2O -> dIMP + H+ + PPi | cytosol | 3.6.1.19 | ITPA | -
MAR07880 | dIMP + H2O -> deoxyinosine + Pi | cytosol | 3.1.3.- | NT5C | -
MAR07881 | ADP + dITP <-> ATP + dIDP | nucleus | 2.7.4.6 | NME1-NME2 or NME1 or NME2 | -
MAR07882 | ADP + GTP <-> ATP + GDP | nucleus | 2.7.4.6 | NME1-NME2 or NME1 or NME2 | -
MAR07883 | ADP + UTP <-> ATP + UDP | mitochondria | 2.7.4.6 | NME1-NME2 or NME3 or NME4 or NME5 or NME7 or AK9 or NME6 or NME1 or NME2 | -
MAR07886 | ADP + dTTP <-> ATP + dTDP | mitochondria | 2.7.4.6 | NME1-NME2 or NME3 or NME4 or NME5 or NME7 or AK9 or NME6 or NME1 or NME2 | -
MAR07887 | ADP + dTTP <-> ATP + dTDP | nucleus | 2.7.4.6 | NME1-NME2 or NME1 or NME2 | -
MAR07889 | ADP + dUTP <-> ATP + dUDP | nucleus | 2.7.4.6 | NME1-NME2 or NME1 or NME2 | -
MAR07890 | ADP + dCTP <-> ATP + dCDP | mitochondria | 2.7.4.6 | NME1-NME2 or NME3 or NME4 or NME5 or NME7 or AK9 or NME6 or NME1 or NME2 | -
MAR07893 | ADP + ITP <-> ATP + IDP | nucleus | 2.7.4.6 | NME1-NME2 or NME1 or NME2 | -
MAR08083 | cGMP + H2O -> GMP + H+ | nucleus | 3.1.4.35 | PDE4A or PDE8A or PDE6C or PDE4C or PDE10A or PDE8B or PDE4D or PDE1A or PDE1B or PDE11A or PDE6A or PDE6B or IL18BP or PDE5A or PDE6H or PDE3B or PDE1C or PDE6D or PDE9A or PDE7B or PDE3A or PDE4B or PDE6G or PDE2A or PDE7A | - Closed in the default model.
MAR08085 | cGMP + H2O -> GMP + H+ | Golgi apparatus | 3.1.4.17 | PDE4A or PDE8A or PDE6C or PDE4C or PDE10A or PDE8B or PDE4D or PDE1A or PDE1B or PDE11A or PDE6A or PDE6B or IL18BP or PDE5A or PDE6H or PDE3B or PDE1C or PDE6D or PDE9A or PDE7B or PDE3A or PDE4B or PDE6G or PDE2A or PDE7A | - Closed in the default model.
MAR08087 | cAMP + H2O -> AMP + H+ | Golgi apparatus | 3.1.4.17 | PDE4A or PDE8A or PDE6C or PDE4C or PDE10A or PDE8B or PDE4D or PDE1A or PDE1B or PDE11A or PDE6A or PDE6B or IL18BP or PDE5A or PDE6H or PDE3B or PDE1C or PDE6D or PDE9A or PDE7B or PDE3A or PDE4B or PDE6G or PDE2A or PDE7A | - Closed in the default model.
MAR08443 | ADP-glucose + H2O -> AMP + glucose-1-phosphate + 2 H+ | cytosol | 3.6.1.13 | NUDT5 or ADPRM or NUDT9 | -
MAR08444 | ADP-mannose + H2O -> AMP + 2 H+ + mannose-1-phosphate | cytosol | 3.6.1.13 | NUDT5 or ADPRM or NUDT9 | -
MAR08445 | ATP + cytidine -> ADP + CMP + H+ | mitochondria | - | UCK1 or UCK2 or UCKL1 | -
MAR08446 | cytidine + H2O -> NH3 + uridine | nucleus | 3.5.4.5 | AICDA | - Closed in the default model.
MAR08461 | dCDP + GDP -> dCMP + GTP | cytosol | 2.7.4.3 | AK5 | - Closed in the default model.
MAR08473 | deoxyadenosine + H2O -> deoxyinosine + NH3 | extracellular | 3.5.4.4 | ADA | -
MAR08474 | ATP + 2 H2O -> AMP + 2 H+ + 2 Pi | extracellular | 3.6.1.5, 3.6.1.6, 3.6.1.42 | ENTPD2 or ENTPD1 or ENTPD3 or CANT1 or ENTPD5 or ENTPD8 or ENTPD4 or ENTPD6 | - Closed in the default model.
MAR08477 | ADP + dCMP + H+ <-> ATP + deoxycytidine | mitochondria | - | DCK | -
MAR08482 | H+ + NADPH + oxidized thioredoxin -> NADP+ + thioredoxin | mitochondria | 1.8.1.9 | TXNRD2 or TXNRD3 or TXNRD1 | - Closed in the default model.
MAR08483 | dUTP + H2O -> dUMP + H+ + PPi | nucleus | 3.6.1.23 | DUT | -
MAR08485 | H2O + UDP -> H+ + Pi + UMP | Golgi apparatus | 3.6.1.6 | CANT1 or ENTPD4 or ENTPD6 | -
MAR08486 | adenosine + Pi <-> adenine + ribose-1-phosphate | cytosol | 2.4.2.1 | PNP | -
MAR08487 | H2O + UMP -> Pi + uridine | extracellular | 3.1.3.5 | NT5C3A or NT5E | -
MAR08488 | H2O + XTP -> H+ + PPi + xanthosine-5-phosphate | cytosol | 3.6.1.19 | ITPA | -
MAR08489 | H2O + ITP -> H+ + IMP + PPi | cytosol | 3.6.1.19 | ITPA | -
MAR04640 | ATP + dUMP -> ADP + dUDP | mitochondria | 2.7.4.4, 2.7.4.9 | DTYMK | 13363863, 13363863 Closed in the default model.
MAR06625 | ATP + deoxyuridine -> ADP + dUMP + H+ | mitochondria | 2.7.1.21 | TK2 | -
MAR06626 | dUMP + H2O -> deoxyuridine + Pi | mitochondria | 3.1.3.- | NT5C or NT5M | -